chlorogenic acid biosynthesis II in an organism or community that the file does not name
Subsystem of Fischerella-sp-NIES-3754 (paromita98/RECONSTRUCTION-OF-GENOME-SCALE-METABOLIC-MODEL), a genome-scale metabolic model of an organism or community that the file does not name. It holds 6 reactions.

1. 4-Coumarate:CoA ligase (AMP-forming) (rxn01182_c0), EC 6.2.1.12
   ATP + CoA + 4-Coumarate => PPi + H+ + AMP + 4-Coumaroyl-CoA  (cytosol)

2. Caffeate:CoA ligase (AMP-forming) (rxn01427_c0), EC 6.2.1.12
   ATP + CoA + Caffeate => PPi + H+ + AMP + Caffeoyl-CoA  (cytosol)

3. Ferulate:CoA ligase (AMP-forming) (rxn01571_c0), EC 6.2.1.12
   ATP + CoA + Ferulate => PPi + H+ + AMP + Feruloyl-CoA  (cytosol)

4. Sinapate:CoA ligase (AMP-forming) (rxn01590_c0), EC 6.2.1.12
   ATP + CoA + Sinapate => PPi + H+ + AMP + Sinapoyl-CoA  (cytosol)

5. trans-Cinnamate:CoA ligase (AMP-forming) (rxn01613_c0), EC 6.2.1.12
   ATP + CoA + (E)-Cinnamate => PPi + H+ + AMP + Cinnamoyl-CoA  (cytosol)

6. 4-coumarate:CoA ligase (AMP-forming) (rxn04437_c0), EC 6.2.1.12
   ATP + CoA + 5-Hydroxyferulate => PPi + AMP + 5-Hydroxyferuloyl-CoA  (cytosol)